# Calcium-dependent phospholipase A2 (gene PLA2G5, UniProt P39877, HMDBP00058, locus 1p36-p34); also called Group V phospholipase A2, PLA2-10, Phosphatidylcholine 2-acylhydrolase 5 (part 8 of 11)

Organism: Homo sapiens

## Associated metabolites
PC(20:5(5Z,8Z,10E,14Z,17Z)-OH(12)/18:0); PC(20:5(5Z,8Z,10E,14Z,17Z)-OH(12)/18:1(11Z)); PC(20:5(5Z,8Z,10E,14Z,17Z)-OH(12)/18:1(9Z)); PC(20:5(5Z,8Z,10E,14Z,17Z)-OH(12)/18:2(9Z,12Z)); PC(20:5(5Z,8Z,10E,14Z,17Z)-OH(12)/18:3(6Z,9Z,12Z)); PC(20:5(5Z,8Z,10E,14Z,17Z)-OH(12)/18:3(9Z,12Z,15Z)); PC(20:5(5Z,8Z,10E,14Z,17Z)-OH(12)/18:4(6Z,9Z,12Z,15Z)); PC(20:5(5Z,8Z,10E,14Z,17Z)-OH(12)/20:0); PC(20:5(5Z,8Z,10E,14Z,17Z)-OH(12)/20:1(11Z)); PC(20:5(5Z,8Z,10E,14Z,17Z)-OH(12)/20:2(11Z,14Z)); PC(20:5(5Z,8Z,10E,14Z,17Z)-OH(12)/20:3(5Z,8Z,11Z)); PC(20:5(5Z,8Z,10E,14Z,17Z)-OH(12)/20:3(8Z,11Z,14Z)); PC(20:5(5Z,8Z,10E,14Z,17Z)-OH(12)/20:4(5Z,8Z,11Z,14Z)); PC(20:5(5Z,8Z,10E,14Z,17Z)-OH(12)/20:4(8Z,11Z,14Z,17Z)); PC(20:5(5Z,8Z,10E,14Z,17Z)-OH(12)/20:5(5Z,8Z,11Z,14Z,17Z)); PC(20:5(5Z,8Z,10E,14Z,17Z)-OH(12)/22:0); PC(20:5(5Z,8Z,10E,14Z,17Z)-OH(12)/22:1(13Z)); PC(20:5(5Z,8Z,10E,14Z,17Z)-OH(12)/22:2(13Z,16Z)); PC(20:5(5Z,8Z,10E,14Z,17Z)-OH(12)/22:3(10Z,13Z,16Z)); PC(20:5(5Z,8Z,10E,14Z,17Z)-OH(12)/22:4(7Z,10Z,13Z,16Z)); PC(20:5(5Z,8Z,10E,14Z,17Z)-OH(12)/22:5(4Z,7Z,10Z,13Z,16Z)); PC(20:5(5Z,8Z,10E,14Z,17Z)-OH(12)/22:5(7Z,10Z,13Z,16Z,19Z)); PC(20:5(5Z,8Z,10E,14Z,17Z)-OH(12)/22:6(4Z,7Z,10Z,13Z,16Z,19Z)); PC(20:5(5Z,8Z,10E,14Z,17Z)-OH(12)/24:0); PC(20:5(5Z,8Z,10E,14Z,17Z)-OH(12)/24:1(15Z)); PC(20:5(5Z,8Z,10E,14Z,17Z)-OH(12)/2:0); PC(20:5(5Z,8Z,10E,14Z,17Z)-OH(12)/DiMe(11,3)); PC(20:5(5Z,8Z,10E,14Z,17Z)-OH(12)/DiMe(11,5)); PC(20:5(5Z,8Z,10E,14Z,17Z)-OH(12)/DiMe(13,5)); PC(20:5(5Z,8Z,10E,14Z,17Z)-OH(12)/DiMe(9,3)); PC(20:5(5Z,8Z,10E,14Z,17Z)-OH(12)/DiMe(9,5)); PC(20:5(5Z,8Z,10E,14Z,17Z)-OH(12)/P-16:0); PC(20:5(5Z,8Z,10E,14Z,17Z)-OH(12)/P-18:0); PC(20:5(5Z,8Z,10E,14Z,17Z)-OH(12)/P-18:1(11Z)); PC(20:5(5Z,8Z,10E,14Z,17Z)-OH(12)/P-18:1(9Z)); PC(20:5(5Z,8Z,11Z,14Z,16E)-OH(18)/14:0); PC(20:5(5Z,8Z,11Z,14Z,16E)-OH(18)/14:1(9Z)); PC(20:5(5Z,8Z,11Z,14Z,16E)-OH(18)/15:0); PC(20:5(5Z,8Z,11Z,14Z,16E)-OH(18)/16:0); PC(20:5(5Z,8Z,11Z,14Z,16E)-OH(18)/16:1(9Z)); PC(20:5(5Z,8Z,11Z,14Z,16E)-OH(18)/17:0); PC(20:5(5Z,8Z,11Z,14Z,16E)-OH(18)/18:0); PC(20:5(5Z,8Z,11Z,14Z,16E)-OH(18)/18:1(11Z)); PC(20:5(5Z,8Z,11Z,14Z,16E)-OH(18)/18:1(9Z)); PC(20:5(5Z,8Z,11Z,14Z,16E)-OH(18)/18:2(9Z,12Z)); PC(20:5(5Z,8Z,11Z,14Z,16E)-OH(18)/18:3(6Z,9Z,12Z)); PC(20:5(5Z,8Z,11Z,14Z,16E)-OH(18)/18:3(9Z,12Z,15Z)); PC(20:5(5Z,8Z,11Z,14Z,16E)-OH(18)/18:4(6Z,9Z,12Z,15Z)); PC(20:5(5Z,8Z,11Z,14Z,16E)-OH(18)/20:0); PC(20:5(5Z,8Z,11Z,14Z,16E)-OH(18)/20:1(11Z)); PC(20:5(5Z,8Z,11Z,14Z,16E)-OH(18)/20:2(11Z,14Z)); PC(20:5(5Z,8Z,11Z,14Z,16E)-OH(18)/20:3(5Z,8Z,11Z)); PC(20:5(5Z,8Z,11Z,14Z,16E)-OH(18)/20:3(8Z,11Z,14Z)); PC(20:5(5Z,8Z,11Z,14Z,16E)-OH(18)/20:4(5Z,8Z,11Z,14Z)); PC(20:5(5Z,8Z,11Z,14Z,16E)-OH(18)/20:4(8Z,11Z,14Z,17Z)); PC(20:5(5Z,8Z,11Z,14Z,16E)-OH(18)/20:5(5Z,8Z,11Z,14Z,17Z)); PC(20:5(5Z,8Z,11Z,14Z,16E)-OH(18)/22:0); PC(20:5(5Z,8Z,11Z,14Z,16E)-OH(18)/22:1(13Z)); PC(20:5(5Z,8Z,11Z,14Z,16E)-OH(18)/22:2(13Z,16Z)); PC(20:5(5Z,8Z,11Z,14Z,16E)-OH(18)/22:3(10Z,13Z,16Z)); PC(20:5(5Z,8Z,11Z,14Z,16E)-OH(18)/22:4(7Z,10Z,13Z,16Z)); PC(20:5(5Z,8Z,11Z,14Z,16E)-OH(18)/22:5(4Z,7Z,10Z,13Z,16Z)); PC(20:5(5Z,8Z,11Z,14Z,16E)-OH(18)/22:5(7Z,10Z,13Z,16Z,19Z)); PC(20:5(5Z,8Z,11Z,14Z,16E)-OH(18)/22:6(4Z,7Z,10Z,13Z,16Z,19Z)); PC(20:5(5Z,8Z,11Z,14Z,16E)-OH(18)/24:0); PC(20:5(5Z,8Z,11Z,14Z,16E)-OH(18)/24:1(15Z)); PC(20:5(5Z,8Z,11Z,14Z,16E)-OH(18)/2:0); PC(20:5(5Z,8Z,11Z,14Z,16E)-OH(18)/DiMe(11,3)); PC(20:5(5Z,8Z,11Z,14Z,16E)-OH(18)/DiMe(11,5)); PC(20:5(5Z,8Z,11Z,14Z,16E)-OH(18)/DiMe(13,5)); PC(20:5(5Z,8Z,11Z,14Z,16E)-OH(18)/DiMe(9,3)); PC(20:5(5Z,8Z,11Z,14Z,16E)-OH(18)/DiMe(9,5)); PC(20:5(5Z,8Z,11Z,14Z,16E)-OH(18)/P-16:0); PC(20:5(5Z,8Z,11Z,14Z,16E)-OH(18)/P-18:0); PC(20:5(5Z,8Z,11Z,14Z,16E)-OH(18)/P-18:1(11Z)); PC(20:5(5Z,8Z,11Z,14Z,16E)-OH(18)/P-18:1(9Z)); PC(20:5(5Z,8Z,11Z,14Z,16E)-OH(18R)/14:0); PC(20:5(5Z,8Z,11Z,14Z,16E)-OH(18R)/14:1(9Z)); PC(20:5(5Z,8Z,11Z,14Z,16E)-OH(18R)/15:0); PC(20:5(5Z,8Z,11Z,14Z,16E)-OH(18R)/16:0); PC(20:5(5Z,8Z,11Z,14Z,16E)-OH(18R)/16:1(9Z)); PC(20:5(5Z,8Z,11Z,14Z,16E)-OH(18R)/17:0); PC(20:5(5Z,8Z,11Z,14Z,16E)-OH(18R)/18:0); PC(20:5(5Z,8Z,11Z,14Z,16E)-OH(18R)/18:1(11Z)); PC(20:5(5Z,8Z,11Z,14Z,16E)-OH(18R)/18:1(9Z)); PC(20:5(5Z,8Z,11Z,14Z,16E)-OH(18R)/18:2(9Z,12Z)); PC(20:5(5Z,8Z,11Z,14Z,16E)-OH(18R)/18:3(6Z,9Z,12Z)); PC(20:5(5Z,8Z,11Z,14Z,16E)-OH(18R)/18:3(9Z,12Z,15Z)); PC(20:5(5Z,8Z,11Z,14Z,16E)-OH(18R)/18:4(6Z,9Z,12Z,15Z)); PC(20:5(5Z,8Z,11Z,14Z,16E)-OH(18R)/20:0); PC(20:5(5Z,8Z,11Z,14Z,16E)-OH(18R)/20:1(11Z)); PC(20:5(5Z,8Z,11Z,14Z,16E)-OH(18R)/20:2(11Z,14Z)); PC(20:5(5Z,8Z,11Z,14Z,16E)-OH(18R)/20:3(5Z,8Z,11Z)); PC(20:5(5Z,8Z,11Z,14Z,16E)-OH(18R)/20:3(8Z,11Z,14Z)); PC(20:5(5Z,8Z,11Z,14Z,16E)-OH(18R)/20:4(5Z,8Z,11Z,14Z)); PC(20:5(5Z,8Z,11Z,14Z,16E)-OH(18R)/20:4(8Z,11Z,14Z,17Z)); PC(20:5(5Z,8Z,11Z,14Z,16E)-OH(18R)/20:5(5Z,8Z,11Z,14Z,17Z)); PC(20:5(5Z,8Z,11Z,14Z,16E)-OH(18R)/22:0); PC(20:5(5Z,8Z,11Z,14Z,16E)-OH(18R)/22:1(13Z)); PC(20:5(5Z,8Z,11Z,14Z,16E)-OH(18R)/22:2(13Z,16Z)); PC(20:5(5Z,8Z,11Z,14Z,16E)-OH(18R)/22:3(10Z,13Z,16Z)); PC(20:5(5Z,8Z,11Z,14Z,16E)-OH(18R)/22:4(7Z,10Z,13Z,16Z)); PC(20:5(5Z,8Z,11Z,14Z,16E)-OH(18R)/22:5(4Z,7Z,10Z,13Z,16Z)); PC(20:5(5Z,8Z,11Z,14Z,16E)-OH(18R)/22:5(7Z,10Z,13Z,16Z,19Z)); PC(20:5(5Z,8Z,11Z,14Z,16E)-OH(18R)/22:6(4Z,7Z,10Z,13Z,16Z,19Z)); PC(20:5(5Z,8Z,11Z,14Z,16E)-OH(18R)/24:0); PC(20:5(5Z,8Z,11Z,14Z,16E)-OH(18R)/24:1(15Z)); PC(20:5(5Z,8Z,11Z,14Z,16E)-OH(18R)/2:0); PC(20:5(5Z,8Z,11Z,14Z,16E)-OH(18R)/DiMe(11,3)); PC(20:5(5Z,8Z,11Z,14Z,16E)-OH(18R)/DiMe(11,5)); PC(20:5(5Z,8Z,11Z,14Z,16E)-OH(18R)/DiMe(13,5)); PC(20:5(5Z,8Z,11Z,14Z,16E)-OH(18R)/DiMe(9,3)); PC(20:5(5Z,8Z,11Z,14Z,16E)-OH(18R)/DiMe(9,5)); PC(20:5(5Z,8Z,11Z,14Z,16E)-OH(18R)/P-16:0); PC(20:5(5Z,8Z,11Z,14Z,16E)-OH(18R)/P-18:0); PC(20:5(5Z,8Z,11Z,14Z,16E)-OH(18R)/P-18:1(11Z)); PC(20:5(5Z,8Z,11Z,14Z,16E)-OH(18R)/P-18:1(9Z)); PC(20:5(5Z,8Z,11Z,14Z,17Z)/18:1(12Z)-2OH(9,10)); PC(20:5(5Z,8Z,11Z,14Z,17Z)/18:1(12Z)-O(9S,10R)); PC(20:5(5Z,8Z,11Z,14Z,17Z)/18:1(9Z)-O(12,13)); PC(20:5(5Z,8Z,11Z,14Z,17Z)/18:2(10E,12Z)+=O(9)); PC(20:5(5Z,8Z,11Z,14Z,17Z)/18:2(9Z,11E)+=O(13)); PC(20:5(5Z,8Z,11Z,14Z,17Z)/18:3(10,12,15)-OH(9)); PC(20:5(5Z,8Z,11Z,14Z,17Z)/18:3(9,11,15)-OH(13)); PC(20:5(5Z,8Z,11Z,14Z,17Z)/20:3(5Z,11Z,14Z)-O(8,9)); PC(20:5(5Z,8Z,11Z,14Z,17Z)/20:3(5Z,8Z,11Z)-O(14R,15S)); PC(20:5(5Z,8Z,11Z,14Z,17Z)/20:3(5Z,8Z,14Z)-O(11S,12R)); PC(20:5(5Z,8Z,11Z,14Z,17Z)/20:3(6,8,11)-OH(5)); PC(20:5(5Z,8Z,11Z,14Z,17Z)/20:3(8Z,11Z,14Z)-2OH(5,6)); PC(20:5(5Z,8Z,11Z,14Z,17Z)/20:3(8Z,11Z,14Z)-O(5,6)); PC(20:5(5Z,8Z,11Z,14Z,17Z)/20:4(5E,8Z,12Z,14Z)-OH(11R)); PC(20:5(5Z,8Z,11Z,14Z,17Z)/20:4(5Z,7E,11Z,14Z)-OH(9)); PC(20:5(5Z,8Z,11Z,14Z,17Z)/20:4(5Z,8Z,10E,14Z)-OH(12S)); PC(20:5(5Z,8Z,11Z,14Z,17Z)/20:4(5Z,8Z,11Z,13E)+=O(15)); PC(20:5(5Z,8Z,11Z,14Z,17Z)/20:4(5Z,8Z,11Z,13E)-OH(15S)); PC(20:5(5Z,8Z,11Z,14Z,17Z)/20:4(5Z,8Z,11Z,14Z)-OH(16R)); PC(20:5(5Z,8Z,11Z,14Z,17Z)/20:4(5Z,8Z,11Z,14Z)-OH(17)); PC(20:5(5Z,8Z,11Z,14Z,17Z)/20:4(5Z,8Z,11Z,14Z)-OH(18R)); PC(20:5(5Z,8Z,11Z,14Z,17Z)/20:4(5Z,8Z,11Z,14Z)-OH(19S)); PC(20:5(5Z,8Z,11Z,14Z,17Z)/20:4(5Z,8Z,11Z,14Z)-OH(20)); PC(20:5(5Z,8Z,11Z,14Z,17Z)/20:4(6E,8Z,11Z,13E)-2OH(5S,15S)); PC(20:5(5Z,8Z,11Z,14Z,17Z)/20:4(6E,8Z,11Z,14Z)+=O(5)); PC(20:5(5Z,8Z,11Z,14Z,17Z)/20:4(6E,8Z,11Z,14Z)-OH(5S)); PC(20:5(5Z,8Z,11Z,14Z,17Z)/20:4(6Z,8E,10E,14Z)-2OH(5S,12R)); PC(20:5(5Z,8Z,11Z,14Z,17Z)/20:4(7E,9E,11Z,13E)-3OH(5S,6R,15S)); PC(20:5(5Z,8Z,11Z,14Z,17Z)/20:4(8Z,11Z,14Z,17Z)-2OH(5S,6R)); PC(20:5(5Z,8Z,11Z,14Z,17Z)/20:5(5Z,8Z,10E,14Z,17Z)-OH(12)); PC(20:5(5Z,8Z,11Z,14Z,17Z)/20:5(5Z,8Z,11Z,14Z,16E)-OH(18)); PC(20:5(5Z,8Z,11Z,14Z,17Z)/20:5(5Z,8Z,11Z,14Z,16E)-OH(18R)); PC(20:5(5Z,8Z,11Z,14Z,17Z)/20:5(6E,8Z,11Z,14Z,17Z)-OH(5)); PC(20:5(5Z,8Z,11Z,14Z,17Z)/20:5(7Z,9Z,11E,13E,17Z)-3OH(5,6,15)); PC(20:5(5Z,8Z,11Z,14Z,17Z)/22:5(4Z,7Z,10Z,13Z,19Z)-O(16,17)); PC(20:5(5Z,8Z,11Z,14Z,17Z)/22:6(4Z,7Z,10Z,12E,16Z,19Z)-OH(14)); PC(20:5(5Z,8Z,11Z,14Z,17Z)/22:6(4Z,7Z,10Z,13E,15E,19Z)-OH(17)); PC(20:5(5Z,8Z,11Z,14Z,17Z)/22:6(4Z,7Z,11E,13Z,15E,19Z)-2OH(10S,17)); PC(20:5(5Z,8Z,11Z,14Z,17Z)/22:6(4Z,8Z,10Z,13Z,16Z,19Z)-OH(7)); PC(20:5(5Z,8Z,11Z,14Z,17Z)/22:6(5Z,7Z,10Z,13Z,16Z,19Z)-OH(4)); PC(20:5(5Z,8Z,11Z,14Z,17Z)/22:6(5Z,8E,10Z,13Z,15E,19Z)-2OH(7S, 17S)); PC(20:5(5Z,8Z,11Z,14Z,17Z)/5-iso PGF2VI); PC(20:5(5Z,8Z,11Z,14Z,17Z)/6 keto-PGF1alpha); PC(20:5(5Z,8Z,11Z,14Z,17Z)/LTE4); PC(20:5(5Z,8Z,11Z,14Z,17Z)/PGD1); PC(20:5(5Z,8Z,11Z,14Z,17Z)/PGD2); PC(20:5(5Z,8Z,11Z,14Z,17Z)/PGE1); PC(20:5(5Z,8Z,11Z,14Z,17Z)/PGE2); PC(20:5(5Z,8Z,11Z,14Z,17Z)/PGF1alpha); PC(20:5(5Z,8Z,11Z,14Z,17Z)/PGF2alpha); PC(20:5(5Z,8Z,11Z,14Z,17Z)/PGJ2); PC(20:5(5Z,8Z,11Z,14Z,17Z)/TXB2); PC(20:5(6E,8Z,11Z,14Z,17Z)-OH(5)/14:0); PC(20:5(6E,8Z,11Z,14Z,17Z)-OH(5)/14:1(9Z)); PC(20:5(6E,8Z,11Z,14Z,17Z)-OH(5)/15:0); PC(20:5(6E,8Z,11Z,14Z,17Z)-OH(5)/16:0); PC(20:5(6E,8Z,11Z,14Z,17Z)-OH(5)/16:1(9Z)); PC(20:5(6E,8Z,11Z,14Z,17Z)-OH(5)/17:0); PC(20:5(6E,8Z,11Z,14Z,17Z)-OH(5)/18:0); PC(20:5(6E,8Z,11Z,14Z,17Z)-OH(5)/18:1(11Z)); PC(20:5(6E,8Z,11Z,14Z,17Z)-OH(5)/18:1(9Z)); PC(20:5(6E,8Z,11Z,14Z,17Z)-OH(5)/18:2(9Z,12Z)); PC(20:5(6E,8Z,11Z,14Z,17Z)-OH(5)/18:3(6Z,9Z,12Z)); PC(20:5(6E,8Z,11Z,14Z,17Z)-OH(5)/18:3(9Z,12Z,15Z)); PC(20:5(6E,8Z,11Z,14Z,17Z)-OH(5)/18:4(6Z,9Z,12Z,15Z)); PC(20:5(6E,8Z,11Z,14Z,17Z)-OH(5)/20:0); PC(20:5(6E,8Z,11Z,14Z,17Z)-OH(5)/20:1(11Z)); PC(20:5(6E,8Z,11Z,14Z,17Z)-OH(5)/20:2(11Z,14Z)); PC(20:5(6E,8Z,11Z,14Z,17Z)-OH(5)/20:3(5Z,8Z,11Z)); PC(20:5(6E,8Z,11Z,14Z,17Z)-OH(5)/20:3(8Z,11Z,14Z)); PC(20:5(6E,8Z,11Z,14Z,17Z)-OH(5)/20:4(5Z,8Z,11Z,14Z)); PC(20:5(6E,8Z,11Z,14Z,17Z)-OH(5)/20:4(8Z,11Z,14Z,17Z)); PC(20:5(6E,8Z,11Z,14Z,17Z)-OH(5)/20:5(5Z,8Z,11Z,14Z,17Z)); PC(20:5(6E,8Z,11Z,14Z,17Z)-OH(5)/22:0); PC(20:5(6E,8Z,11Z,14Z,17Z)-OH(5)/22:1(13Z)); PC(20:5(6E,8Z,11Z,14Z,17Z)-OH(5)/22:2(13Z,16Z)); PC(20:5(6E,8Z,11Z,14Z,17Z)-OH(5)/22:3(10Z,13Z,16Z)); PC(20:5(6E,8Z,11Z,14Z,17Z)-OH(5)/22:4(7Z,10Z,13Z,16Z)); PC(20:5(6E,8Z,11Z,14Z,17Z)-OH(5)/22:5(4Z,7Z,10Z,13Z,16Z)); PC(20:5(6E,8Z,11Z,14Z,17Z)-OH(5)/22:5(7Z,10Z,13Z,16Z,19Z)); PC(20:5(6E,8Z,11Z,14Z,17Z)-OH(5)/22:6(4Z,7Z,10Z,13Z,16Z,19Z)); PC(20:5(6E,8Z,11Z,14Z,17Z)-OH(5)/24:0); PC(20:5(6E,8Z,11Z,14Z,17Z)-OH(5)/24:1(15Z)); PC(20:5(6E,8Z,11Z,14Z,17Z)-OH(5)/2:0); PC(20:5(6E,8Z,11Z,14Z,17Z)-OH(5)/DiMe(11,3)); PC(20:5(6E,8Z,11Z,14Z,17Z)-OH(5)/DiMe(11,5)); PC(20:5(6E,8Z,11Z,14Z,17Z)-OH(5)/DiMe(13,5)); PC(20:5(6E,8Z,11Z,14Z,17Z)-OH(5)/DiMe(9,3)); PC(20:5(6E,8Z,11Z,14Z,17Z)-OH(5)/DiMe(9,5)); PC(20:5(6E,8Z,11Z,14Z,17Z)-OH(5)/P-16:0); PC(20:5(6E,8Z,11Z,14Z,17Z)-OH(5)/P-18:0); PC(20:5(6E,8Z,11Z,14Z,17Z)-OH(5)/P-18:1(11Z)); PC(20:5(6E,8Z,11Z,14Z,17Z)-OH(5)/P-18:1(9Z)); PC(20:5(7Z,9Z,11E,13E,17Z)-3OH(5,6,15)/14:0); PC(20:5(7Z,9Z,11E,13E,17Z)-3OH(5,6,15)/14:1(9Z)); PC(20:5(7Z,9Z,11E,13E,17Z)-3OH(5,6,15)/15:0); PC(20:5(7Z,9Z,11E,13E,17Z)-3OH(5,6,15)/16:0); PC(20:5(7Z,9Z,11E,13E,17Z)-3OH(5,6,15)/16:1(9Z)); PC(20:5(7Z,9Z,11E,13E,17Z)-3OH(5,6,15)/17:0); PC(20:5(7Z,9Z,11E,13E,17Z)-3OH(5,6,15)/18:0); PC(20:5(7Z,9Z,11E,13E,17Z)-3OH(5,6,15)/18:1(11Z)); PC(20:5(7Z,9Z,11E,13E,17Z)-3OH(5,6,15)/18:1(9Z)); PC(20:5(7Z,9Z,11E,13E,17Z)-3OH(5,6,15)/18:2(9Z,12Z)); PC(20:5(7Z,9Z,11E,13E,17Z)-3OH(5,6,15)/18:3(6Z,9Z,12Z)); PC(20:5(7Z,9Z,11E,13E,17Z)-3OH(5,6,15)/18:3(9Z,12Z,15Z)); PC(20:5(7Z,9Z,11E,13E,17Z)-3OH(5,6,15)/18:4(6Z,9Z,12Z,15Z)); PC(20:5(7Z,9Z,11E,13E,17Z)-3OH(5,6,15)/20:0); PC(20:5(7Z,9Z,11E,13E,17Z)-3OH(5,6,15)/20:1(11Z)); PC(20:5(7Z,9Z,11E,13E,17Z)-3OH(5,6,15)/20:2(11Z,14Z)); PC(20:5(7Z,9Z,11E,13E,17Z)-3OH(5,6,15)/20:3(5Z,8Z,11Z)); PC(20:5(7Z,9Z,11E,13E,17Z)-3OH(5,6,15)/20:3(8Z,11Z,14Z)); PC(20:5(7Z,9Z,11E,13E,17Z)-3OH(5,6,15)/20:4(5Z,8Z,11Z,14Z)); PC(20:5(7Z,9Z,11E,13E,17Z)-3OH(5,6,15)/20:4(8Z,11Z,14Z,17Z)); PC(20:5(7Z,9Z,11E,13E,17Z)-3OH(5,6,15)/20:5(5Z,8Z,11Z,14Z,17Z)); PC(20:5(7Z,9Z,11E,13E,17Z)-3OH(5,6,15)/22:0); PC(20:5(7Z,9Z,11E,13E,17Z)-3OH(5,6,15)/22:1(13Z)); PC(20:5(7Z,9Z,11E,13E,17Z)-3OH(5,6,15)/22:2(13Z,16Z)); PC(20:5(7Z,9Z,11E,13E,17Z)-3OH(5,6,15)/22:3(10Z,13Z,16Z)); PC(20:5(7Z,9Z,11E,13E,17Z)-3OH(5,6,15)/22:4(7Z,10Z,13Z,16Z)); PC(20:5(7Z,9Z,11E,13E,17Z)-3OH(5,6,15)/22:5(4Z,7Z,10Z,13Z,16Z)); PC(20:5(7Z,9Z,11E,13E,17Z)-3OH(5,6,15)/22:5(7Z,10Z,13Z,16Z,19Z)); PC(20:5(7Z,9Z,11E,13E,17Z)-3OH(5,6,15)/22:6(4Z,7Z,10Z,13Z,16Z,19Z)); PC(20:5(7Z,9Z,11E,13E,17Z)-3OH(5,6,15)/24:0); PC(20:5(7Z,9Z,11E,13E,17Z)-3OH(5,6,15)/24:1(15Z)); PC(20:5(7Z,9Z,11E,13E,17Z)-3OH(5,6,15)/2:0); PC(20:5(7Z,9Z,11E,13E,17Z)-3OH(5,6,15)/DiMe(11,3)); PC(20:5(7Z,9Z,11E,13E,17Z)-3OH(5,6,15)/DiMe(11,5)); PC(20:5(7Z,9Z,11E,13E,17Z)-3OH(5,6,15)/DiMe(13,5)); PC(20:5(7Z,9Z,11E,13E,17Z)-3OH(5,6,15)/DiMe(9,3)); PC(20:5(7Z,9Z,11E,13E,17Z)-3OH(5,6,15)/DiMe(9,5)); PC(20:5(7Z,9Z,11E,13E,17Z)-3OH(5,6,15)/P-16:0); PC(20:5(7Z,9Z,11E,13E,17Z)-3OH(5,6,15)/P-18:0); PC(20:5(7Z,9Z,11E,13E,17Z)-3OH(5,6,15)/P-18:1(11Z)); PC(20:5(7Z,9Z,11E,13E,17Z)-3OH(5,6,15)/P-18:1(9Z)); PC(22:0/18:1(12Z)-2OH(9,10)); PC(22:0/18:1(12Z)-O(9S,10R)); PC(22:0/18:1(9Z)-O(12,13)); PC(22:0/18:2(10E,12Z)+=O(9)); PC(22:0/18:2(9Z,11E)+=O(13)); PC(22:0/18:3(10,12,15)-OH(9)); PC(22:0/18:3(9,11,15)-OH(13)); PC(22:0/20:3(5Z,11Z,14Z)-O(8,9)); PC(22:0/20:3(5Z,8Z,11Z)-O(14R,15S)); PC(22:0/20:3(5Z,8Z,14Z)-O(11S,12R)); PC(22:0/20:3(6,8,11)-OH(5)); PC(22:0/20:3(8Z,11Z,14Z)-2OH(5,6)); PC(22:0/20:3(8Z,11Z,14Z)-O(5,6)); PC(22:0/20:4(5E,8Z,12Z,14Z)-OH(11R)); PC(22:0/20:4(5Z,7E,11Z,14Z)-OH(9)); PC(22:0/20:4(5Z,8Z,10E,14Z)-OH(12S)); PC(22:0/20:4(5Z,8Z,11Z,13E)+=O(15)); PC(22:0/20:4(5Z,8Z,11Z,13E)-OH(15S)); PC(22:0/20:4(5Z,8Z,11Z,14Z)-OH(16R)); PC(22:0/20:4(5Z,8Z,11Z,14Z)-OH(17)); PC(22:0/20:4(5Z,8Z,11Z,14Z)-OH(18R)); PC(22:0/20:4(5Z,8Z,11Z,14Z)-OH(19S)); PC(22:0/20:4(5Z,8Z,11Z,14Z)-OH(20)); PC(22:0/20:4(6E,8Z,11Z,13E)-2OH(5S,15S)); PC(22:0/20:4(6E,8Z,11Z,14Z)+=O(5)); PC(22:0/20:4(6E,8Z,11Z,14Z)-OH(5S)); PC(22:0/20:4(6Z,8E,10E,14Z)-2OH(5S,12R)); PC(22:0/20:4(7E,9E,11Z,13E)-3OH(5S,6R,15S)); PC(22:0/20:4(8Z,11Z,14Z,17Z)-2OH(5S,6R)); PC(22:0/20:5(5Z,8Z,10E,14Z,17Z)-OH(12)); PC(22:0/20:5(5Z,8Z,11Z,14Z,16E)-OH(18)); PC(22:0/20:5(5Z,8Z,11Z,14Z,16E)-OH(18R)); PC(22:0/20:5(6E,8Z,11Z,14Z,17Z)-OH(5)); PC(22:0/20:5(7Z,9Z,11E,13E,17Z)-3OH(5,6,15)); PC(22:0/22:5(4Z,7Z,10Z,13Z,19Z)-O(16,17)); PC(22:0/22:6(4Z,7Z,10Z,12E,16Z,19Z)-OH(14)); PC(22:0/22:6(4Z,7Z,10Z,13E,15E,19Z)-OH(17)); PC(22:0/22:6(4Z,7Z,11E,13Z,15E,19Z)-2OH(10S,17)); PC(22:0/22:6(4Z,8Z,10Z,13Z,16Z,19Z)-OH(7)); PC(22:0/22:6(5Z,7Z,10Z,13Z,16Z,19Z)-OH(4)); PC(22:0/22:6(5Z,8E,10Z,13Z,15E,19Z)-2OH(7S, 17S)); PC(22:0/5-iso PGF2VI); PC(22:0/6 keto-PGF1alpha); PC(22:0/LTE4); PC(22:0/PGD1); PC(22:0/PGD2); PC(22:0/PGE1); PC(22:0/PGE2); PC(22:0/PGF1alpha); PC(22:0/PGF2alpha); PC(22:0/PGJ2); PC(22:0/TXB2); PC(22:1(13Z)/18:1(12Z)-2OH(9,10)); PC(22:1(13Z)/18:1(12Z)-O(9S,10R)); PC(22:1(13Z)/18:1(9Z)-O(12,13)); PC(22:1(13Z)/18:2(10E,12Z)+=O(9)); PC(22:1(13Z)/18:2(9Z,11E)+=O(13)); PC(22:1(13Z)/18:3(10,12,15)-OH(9)); PC(22:1(13Z)/18:3(9,11,15)-OH(13)); PC(22:1(13Z)/20:3(5Z,11Z,14Z)-O(8,9)); PC(22:1(13Z)/20:3(5Z,8Z,11Z)-O(14R,15S)); PC(22:1(13Z)/20:3(5Z,8Z,14Z)-O(11S,12R)); PC(22:1(13Z)/20:3(6,8,11)-OH(5)); PC(22:1(13Z)/20:3(8Z,11Z,14Z)-2OH(5,6)); PC(22:1(13Z)/20:3(8Z,11Z,14Z)-O(5,6)); PC(22:1(13Z)/20:4(5E,8Z,12Z,14Z)-OH(11R)); PC(22:1(13Z)/20:4(5Z,7E,11Z,14Z)-OH(9)); PC(22:1(13Z)/20:4(5Z,8Z,10E,14Z)-OH(12S)); PC(22:1(13Z)/20:4(5Z,8Z,11Z,13E)+=O(15)); PC(22:1(13Z)/20:4(5Z,8Z,11Z,13E)-OH(15S)); PC(22:1(13Z)/20:4(5Z,8Z,11Z,14Z)-OH(16R)); PC(22:1(13Z)/20:4(5Z,8Z,11Z,14Z)-OH(17)); PC(22:1(13Z)/20:4(5Z,8Z,11Z,14Z)-OH(18R)); PC(22:1(13Z)/20:4(5Z,8Z,11Z,14Z)-OH(19S)); PC(22:1(13Z)/20:4(5Z,8Z,11Z,14Z)-OH(20)); PC(22:1(13Z)/20:4(6E,8Z,11Z,13E)-2OH(5S,15S)); PC(22:1(13Z)/20:4(6E,8Z,11Z,14Z)+=O(5)); PC(22:1(13Z)/20:4(6E,8Z,11Z,14Z)-OH(5S)); PC(22:1(13Z)/20:4(6Z,8E,10E,14Z)-2OH(5S,12R)); PC(22:1(13Z)/20:4(7E,9E,11Z,13E)-3OH(5S,6R,15S)); PC(22:1(13Z)/20:4(8Z,11Z,14Z,17Z)-2OH(5S,6R)); PC(22:1(13Z)/20:5(5Z,8Z,10E,14Z,17Z)-OH(12)); PC(22:1(13Z)/20:5(5Z,8Z,11Z,14Z,16E)-OH(18)); PC(22:1(13Z)/20:5(5Z,8Z,11Z,14Z,16E)-OH(18R)); PC(22:1(13Z)/20:5(6E,8Z,11Z,14Z,17Z)-OH(5)); PC(22:1(13Z)/20:5(7Z,9Z,11E,13E,17Z)-3OH(5,6,15)); PC(22:1(13Z)/22:5(4Z,7Z,10Z,13Z,19Z)-O(16,17)); PC(22:1(13Z)/22:6(4Z,7Z,10Z,12E,16Z,19Z)-OH(14)); PC(22:1(13Z)/22:6(4Z,7Z,10Z,13E,15E,19Z)-OH(17)); PC(22:1(13Z)/22:6(4Z,7Z,11E,13Z,15E,19Z)-2OH(10S,17)); PC(22:1(13Z)/22:6(4Z,8Z,10Z,13Z,16Z,19Z)-OH(7)); PC(22:1(13Z)/22:6(5Z,7Z,10Z,13Z,16Z,19Z)-OH(4)); PC(22:1(13Z)/22:6(5Z,8E,10Z,13Z,15E,19Z)-2OH(7S, 17S)); PC(22:1(13Z)/5-iso PGF2VI); PC(22:1(13Z)/6 keto-PGF1alpha); PC(22:1(13Z)/LTE4); PC(22:1(13Z)/PGD1); PC(22:1(13Z)/PGD2); PC(22:1(13Z)/PGE1); PC(22:1(13Z)/PGE2); PC(22:1(13Z)/PGF1alpha); PC(22:1(13Z)/PGF2alpha); PC(22:1(13Z)/PGJ2); PC(22:1(13Z)/TXB2); PC(22:2(13Z,16Z)/18:1(12Z)-2OH(9,10)); PC(22:2(13Z,16Z)/18:1(12Z)-O(9S,10R)); PC(22:2(13Z,16Z)/18:1(9Z)-O(12,13)); PC(22:2(13Z,16Z)/18:2(10E,12Z)+=O(9)); PC(22:2(13Z,16Z)/18:2(9Z,11E)+=O(13)); PC(22:2(13Z,16Z)/18:3(10,12,15)-OH(9)); PC(22:2(13Z,16Z)/18:3(9,11,15)-OH(13)); PC(22:2(13Z,16Z)/20:3(5Z,11Z,14Z)-O(8,9)); PC(22:2(13Z,16Z)/20:3(5Z,8Z,11Z)-O(14R,15S)); PC(22:2(13Z,16Z)/20:3(5Z,8Z,14Z)-O(11S,12R)); PC(22:2(13Z,16Z)/20:3(6,8,11)-OH(5)); PC(22:2(13Z,16Z)/20:3(8Z,11Z,14Z)-2OH(5,6)); PC(22:2(13Z,16Z)/20:3(8Z,11Z,14Z)-O(5,6)); PC(22:2(13Z,16Z)/20:4(5E,8Z,12Z,14Z)-OH(11R)); PC(22:2(13Z,16Z)/20:4(5Z,7E,11Z,14Z)-OH(9)); PC(22:2(13Z,16Z)/20:4(5Z,8Z,10E,14Z)-OH(12S)); PC(22:2(13Z,16Z)/20:4(5Z,8Z,11Z,13E)+=O(15)); PC(22:2(13Z,16Z)/20:4(5Z,8Z,11Z,13E)-OH(15S)); PC(22:2(13Z,16Z)/20:4(5Z,8Z,11Z,14Z)-OH(16R)); PC(22:2(13Z,16Z)/20:4(5Z,8Z,11Z,14Z)-OH(17)); PC(22:2(13Z,16Z)/20:4(5Z,8Z,11Z,14Z)-OH(18R)); PC(22:2(13Z,16Z)/20:4(5Z,8Z,11Z,14Z)-OH(19S)); PC(22:2(13Z,16Z)/20:4(5Z,8Z,11Z,14Z)-OH(20)); PC(22:2(13Z,16Z)/20:4(6E,8Z,11Z,13E)-2OH(5S,15S)); PC(22:2(13Z,16Z)/20:4(6E,8Z,11Z,14Z)+=O(5)); PC(22:2(13Z,16Z)/20:4(6E,8Z,11Z,14Z)-OH(5S)); PC(22:2(13Z,16Z)/20:4(6Z,8E,10E,14Z)-2OH(5S,12R)); PC(22:2(13Z,16Z)/20:4(7E,9E,11Z,13E)-3OH(5S,6R,15S)); PC(22:2(13Z,16Z)/20:4(8Z,11Z,14Z,17Z)-2OH(5S,6R)); PC(22:2(13Z,16Z)/20:5(5Z,8Z,10E,14Z,17Z)-OH(12)); PC(22:2(13Z,16Z)/20:5(5Z,8Z,11Z,14Z,16E)-OH(18)); PC(22:2(13Z,16Z)/20:5(5Z,8Z,11Z,14Z,16E)-OH(18R)); PC(22:2(13Z,16Z)/20:5(6E,8Z,11Z,14Z,17Z)-OH(5)); PC(22:2(13Z,16Z)/20:5(7Z,9Z,11E,13E,17Z)-3OH(5,6,15)); PC(22:2(13Z,16Z)/22:5(4Z,7Z,10Z,13Z,19Z)-O(16,17)); PC(22:2(13Z,16Z)/22:6(4Z,7Z,10Z,12E,16Z,19Z)-OH(14)); PC(22:2(13Z,16Z)/22:6(4Z,7Z,10Z,13E,15E,19Z)-OH(17)); PC(22:2(13Z,16Z)/22:6(4Z,7Z,11E,13Z,15E,19Z)-2OH(10S,17)); PC(22:2(13Z,16Z)/22:6(4Z,8Z,10Z,13Z,16Z,19Z)-OH(7)); PC(22:2(13Z,16Z)/22:6(5Z,7Z,10Z,13Z,16Z,19Z)-OH(4)); PC(22:2(13Z,16Z)/22:6(5Z,8E,10Z,13Z,15E,19Z)-2OH(7S, 17S)); PC(22:2(13Z,16Z)/5-iso PGF2VI); PC(22:2(13Z,16Z)/6 keto-PGF1alpha); PC(22:2(13Z,16Z)/LTE4); PC(22:2(13Z,16Z)/PGD1); PC(22:2(13Z,16Z)/PGD2); PC(22:2(13Z,16Z)/PGE1); PC(22:2(13Z,16Z)/PGE2); PC(22:2(13Z,16Z)/PGF1alpha); PC(22:2(13Z,16Z)/PGF2alpha); PC(22:2(13Z,16Z)/PGJ2); PC(22:2(13Z,16Z)/TXB2); PC(22:3(10Z,13Z,16Z)/18:1(12Z)-2OH(9,10)); PC(22:3(10Z,13Z,16Z)/18:1(12Z)-O(9S,10R)); PC(22:3(10Z,13Z,16Z)/18:1(9Z)-O(12,13)); PC(22:3(10Z,13Z,16Z)/18:2(10E,12Z)+=O(9)); PC(22:3(10Z,13Z,16Z)/18:2(9Z,11E)+=O(13)); PC(22:3(10Z,13Z,16Z)/18:3(10,12,15)-OH(9)); PC(22:3(10Z,13Z,16Z)/18:3(9,11,15)-OH(13)); PC(22:3(10Z,13Z,16Z)/20:3(5Z,11Z,14Z)-O(8,9)); PC(22:3(10Z,13Z,16Z)/20:3(5Z,8Z,11Z)-O(14R,15S)); PC(22:3(10Z,13Z,16Z)/20:3(5Z,8Z,14Z)-O(11S,12R)); PC(22:3(10Z,13Z,16Z)/20:3(6,8,11)-OH(5)); PC(22:3(10Z,13Z,16Z)/20:3(8Z,11Z,14Z)-2OH(5,6)); PC(22:3(10Z,13Z,16Z)/20:3(8Z,11Z,14Z)-O(5,6)); PC(22:3(10Z,13Z,16Z)/20:4(5E,8Z,12Z,14Z)-OH(11R)); PC(22:3(10Z,13Z,16Z)/20:4(5Z,7E,11Z,14Z)-OH(9)); PC(22:3(10Z,13Z,16Z)/20:4(5Z,8Z,10E,14Z)-OH(12S)); PC(22:3(10Z,13Z,16Z)/20:4(5Z,8Z,11Z,13E)+=O(15)); PC(22:3(10Z,13Z,16Z)/20:4(5Z,8Z,11Z,13E)-OH(15S)); PC(22:3(10Z,13Z,16Z)/20:4(5Z,8Z,11Z,14Z)-OH(16R)); PC(22:3(10Z,13Z,16Z)/20:4(5Z,8Z,11Z,14Z)-OH(17)); PC(22:3(10Z,13Z,16Z)/20:4(5Z,8Z,11Z,14Z)-OH(18R)); PC(22:3(10Z,13Z,16Z)/20:4(5Z,8Z,11Z,14Z)-OH(19S)); PC(22:3(10Z,13Z,16Z)/20:4(5Z,8Z,11Z,14Z)-OH(20)); PC(22:3(10Z,13Z,16Z)/20:4(6E,8Z,11Z,13E)-2OH(5S,15S)); PC(22:3(10Z,13Z,16Z)/20:4(6E,8Z,11Z,14Z)+=O(5)); PC(22:3(10Z,13Z,16Z)/20:4(6E,8Z,11Z,14Z)-OH(5S)); PC(22:3(10Z,13Z,16Z)/20:4(6Z,8E,10E,14Z)-2OH(5S,12R)); PC(22:3(10Z,13Z,16Z)/20:4(7E,9E,11Z,13E)-3OH(5S,6R,15S)); PC(22:3(10Z,13Z,16Z)/20:4(8Z,11Z,14Z,17Z)-2OH(5S,6R)); PC(22:3(10Z,13Z,16Z)/20:5(5Z,8Z,10E,14Z,17Z)-OH(12)); PC(22:3(10Z,13Z,16Z)/20:5(5Z,8Z,11Z,14Z,16E)-OH(18)); PC(22:3(10Z,13Z,16Z)/20:5(5Z,8Z,11Z,14Z,16E)-OH(18R)); PC(22:3(10Z,13Z,16Z)/20:5(6E,8Z,11Z,14Z,17Z)-OH(5)); PC(22:3(10Z,13Z,16Z)/20:5(7Z,9Z,11E,13E,17Z)-3OH(5,6,15)); PC(22:3(10Z,13Z,16Z)/22:5(4Z,7Z,10Z,13Z,19Z)-O(16,17)); PC(22:3(10Z,13Z,16Z)/22:6(4Z,7Z,10Z,12E,16Z,19Z)-OH(14)); PC(22:3(10Z,13Z,16Z)/22:6(4Z,7Z,10Z,13E,15E,19Z)-OH(17)); PC(22:3(10Z,13Z,16Z)/22:6(4Z,7Z,11E,13Z,15E,19Z)-2OH(10S,17)); PC(22:3(10Z,13Z,16Z)/22:6(4Z,8Z,10Z,13Z,16Z,19Z)-OH(7)); PC(22:3(10Z,13Z,16Z)/22:6(5Z,7Z,10Z,13Z,16Z,19Z)-OH(4)); PC(22:3(10Z,13Z,16Z)/22:6(5Z,8E,10Z,13Z,15E,19Z)-2OH(7S, 17S)); PC(22:3(10Z,13Z,16Z)/5-iso PGF2VI); PC(22:3(10Z,13Z,16Z)/6 keto-PGF1alpha); PC(22:3(10Z,13Z,16Z)/LTE4); PC(22:3(10Z,13Z,16Z)/PGD1); PC(22:3(10Z,13Z,16Z)/PGD2); PC(22:3(10Z,13Z,16Z)/PGE1); PC(22:3(10Z,13Z,16Z)/PGE2); PC(22:3(10Z,13Z,16Z)/PGF1alpha); PC(22:3(10Z,13Z,16Z)/PGF2alpha); PC(22:3(10Z,13Z,16Z)/PGJ2); PC(22:3(10Z,13Z,16Z)/TXB2); PC(22:4(7Z,10Z,13Z,16Z)/18:1(12Z)-2OH(9,10)); PC(22:4(7Z,10Z,13Z,16Z)/18:1(12Z)-O(9S,10R)); PC(22:4(7Z,10Z,13Z,16Z)/18:1(9Z)-O(12,13)); PC(22:4(7Z,10Z,13Z,16Z)/18:2(10E,12Z)+=O(9)); PC(22:4(7Z,10Z,13Z,16Z)/18:2(9Z,11E)+=O(13)); PC(22:4(7Z,10Z,13Z,16Z)/18:3(10,12,15)-OH(9)); PC(22:4(7Z,10Z,13Z,16Z)/18:3(9,11,15)-OH(13)); PC(22:4(7Z,10Z,13Z,16Z)/20:3(5Z,11Z,14Z)-O(8,9)); PC(22:4(7Z,10Z,13Z,16Z)/20:3(5Z,8Z,11Z)-O(14R,15S)); PC(22:4(7Z,10Z,13Z,16Z)/20:3(5Z,8Z,14Z)-O(11S,12R)); PC(22:4(7Z,10Z,13Z,16Z)/20:3(6,8,11)-OH(5)); PC(22:4(7Z,10Z,13Z,16Z)/20:3(8Z,11Z,14Z)-2OH(5,6)); PC(22:4(7Z,10Z,13Z,16Z)/20:3(8Z,11Z,14Z)-O(5,6)); PC(22:4(7Z,10Z,13Z,16Z)/20:4(5E,8Z,12Z,14Z)-OH(11R)); PC(22:4(7Z,10Z,13Z,16Z)/20:4(5Z,7E,11Z,14Z)-OH(9)); PC(22:4(7Z,10Z,13Z,16Z)/20:4(5Z,8Z,10E,14Z)-OH(12S)); PC(22:4(7Z,10Z,13Z,16Z)/20:4(5Z,8Z,11Z,13E)+=O(15)); PC(22:4(7Z,10Z,13Z,16Z)/20:4(5Z,8Z,11Z,13E)-OH(15S)); PC(22:4(7Z,10Z,13Z,16Z)/20:4(5Z,8Z,11Z,14Z)-OH(16R)); PC(22:4(7Z,10Z,13Z,16Z)/20:4(5Z,8Z,11Z,14Z)-OH(17)); PC(22:4(7Z,10Z,13Z,16Z)/20:4(5Z,8Z,11Z,14Z)-OH(18R))